One subsystem of AGORA2 Clostridiaceae nov ERR2221345, a genome-scale metabolic model of Clostridiaceae nov ERR2221345, version 2.01: 16 reactions and 17 genes.

1. O-Acetyl-L-homoserine acetate-lyase, EC 2.5.1.49
   O-Acetyl-L-homoserine + Reduced thioredoxin + thiosulfate(2-) <=> Acetate + H+ + L-homocysteine + Sulfite + Oxidized thioredoxin  (cytosol)
   Genes: ERR2221345.contigs.RAST.CDS.1131

2. cysteine synthase (Thiosulfate), EC 2.5.1.47
   O-Acetyl-L-serine + Reduced thioredoxin + thiosulfate(2-) <=> Acetate + L-cysteine + H+ + Sulfite + Oxidized thioredoxin  (cytosol)
   Genes: ERR2221345.contigs.RAST.CDS.3113 or ERR2221345.contigs.RAST.CDS.1149

3. Cysteine Desulfhydrase, EC 4.4.1.1
   L-cysteine + H2O => Hydrogen sulfide + Ammonium + Pyruvate  (cytosol)
   Genes: ERR2221345.contigs.RAST.CDS.1364

4. O-acetylhomoserine (thiol)-lyase, EC 2.5.1.49
   O-Acetyl-L-homoserine + Hydrogen sulfide => Acetate + H+ + L-homocysteine  (cytosol)
   Genes: ERR2221345.contigs.RAST.CDS.1131

5. Adenosylhomocysteinase, EC 3.3.1.1
   S-Adenosyl-L-homocysteine + H2O <=> Adenosine + L-homocysteine  (cytosol)
   Genes: ERR2221345.contigs.RAST.CDS.2318

6. 5-MethyltetrahydrofolateL-homocysteine S-methyltransferase, EC 2.1.1.13
   5-Methyltetrahydrofolate + L-homocysteine <=> H+ + L-methionine + 5,6,7,8-Tetrahydrofolate  (cytosol)
   Genes: ERR2221345.contigs.RAST.CDS.1136 or ERR2221345.contigs.RAST.CDS.1135

7. Methionine Adenosyltransferase, EC 2.5.1.6
   ATP + H2O + L-methionine => S-Adenosyl-L-methionine + phosphate + Diphosphate  (cytosol)
   Genes: ERR2221345.contigs.RAST.CDS.622

8. S-Adenosyl-L-methionine DNA cytosine-5--methyltransferase
   S-Adenosyl-L-methionine + DNA cytosine => S-Adenosyl-L-homocysteine + DNA 5-methylcytosine + H+  (cytosol)
   Genes: ERR2221345.contigs.RAST.CDS.1533

9. S-adenosylhomocysteine nucleosidase reversible, EC 3.2.2.9
   S-Adenosyl-L-homocysteine + H2O <=> Adenine + S-Ribosyl-L-homocysteine  (cytosol)
   Genes: (ERR2221345.contigs.RAST.CDS.2731 or ERR2221345.contigs.RAST.CDS.3077) and (ERR2221345.contigs.RAST.CDS.2731 or ERR2221345.contigs.RAST.CDS.3077)

10. L-methionine-S-oxide reductase, reversible, EC 1.8.4.13, 1.8.4.14
   L-Methionine Sulfoxide + Reduced thioredoxin <=> H2O + L-methionine + Oxidized thioredoxin  (cytosol)
   Genes: ERR2221345.contigs.RAST.CDS.2317 or ERR2221345.contigs.RAST.CDS.3057

11. cysteine synthase, EC 2.5.1.47
   O-Acetyl-L-serine + Hydrogen sulfide => Acetate + L-cysteine + H+  (cytosol)
   Genes: ERR2221345.contigs.RAST.CDS.1149 or ERR2221345.contigs.RAST.CDS.3113

12. O-succinylhomoserine lyase (H2S), irreversible, EC 4.2.99.9
   Hydrogen sulfide + O-Succinyl-L-homoserine => H+ + L-homocysteine + Succinate  (cytosol)
   Genes: ERR2221345.contigs.RAST.CDS.1131

13. cystathionine b-lyase, EC 4.4.1.8
   L-cystathionine + H2O => L-homocysteine + Ammonium + Pyruvate  (cytosol)
   Genes: ERR2221345.contigs.RAST.CDS.1364

14. homoserine O-succinyltransferase, EC 2.3.1.46
   L-homoserine + Succinyl-CoA => CoA + O-Succinyl-L-homoserine  (cytosol)
   Genes: ERR2221345.contigs.RAST.CDS.1132

15. Serine acetyltransferase (EC 2.3.1.30)
   Acetyl-CoA + L-serine => O-Acetyl-L-serine + CoA  (cytosol)
   Genes: ERR2221345.contigs.RAST.CDS.1148

16. L-Serine Ammonia-Lyase Ec:4.3.1.17
   L-serine => Ammonium + Pyruvate  (cytosol)
   Genes: ERR2221345.contigs.RAST.CDS.1694 and ERR2221345.contigs.RAST.CDS.1695

Genes: ERR2221345.contigs.RAST.CDS.2318, ERR2221345.contigs.RAST.CDS.2731, ERR2221345.contigs.RAST.CDS.3077, ERR2221345.contigs.RAST.CDS.1131, ERR2221345.contigs.RAST.CDS.1533, ERR2221345.contigs.RAST.CDS.1364, ERR2221345.contigs.RAST.CDS.1149, ERR2221345.contigs.RAST.CDS.3113, ERR2221345.contigs.RAST.CDS.1132, ERR2221345.contigs.RAST.CDS.622, ERR2221345.contigs.RAST.CDS.2317, ERR2221345.contigs.RAST.CDS.3057, ERR2221345.contigs.RAST.CDS.1136, ERR2221345.contigs.RAST.CDS.1135, ERR2221345.contigs.RAST.CDS.1148, ERR2221345.contigs.RAST.CDS.1694, ERR2221345.contigs.RAST.CDS.1695

Subsystem: Methionine and cysteine metabolism